One subsystem of AGORA2 Ruminococcus bicirculans ERR1022408, a genome-scale metabolic model of Ruminococcus bicirculans ERR1022408, version 2.01: 179 reactions and 20 genes (part 1 of 2).

1. 14-methyl-hexa-decanoyl-ACP[acyl-carrier-protein] transferase, EC 2.3.1.180
   14-methyl-hexa-decanoyl-ACP + Coenzyme A <-> acyl carrier protein + fa12coa,Anteiso-C17:0 CoA Anteisoheptadecanoyl-CoA  (cytosol)
   Genes: ERR1022408.contigs.RAST.CDS.2847

2. 2-methylbutanoyl-CoA[acyl-carrier-protein] transferase, EC 2.3.1.180
   2-methylbutanoyl-CoA(4-) + acyl carrier protein <-> 2-methylbutanoyl-ACP,2-methylbutyryl-ACP + Coenzyme A  (cytosol)
   Genes: ERR1022408.contigs.RAST.CDS.2847

3. 12-methyl-tetra-decanoyl-ACP[acyl-carrier-protein] transferase, EC 2.3.1.180
   12-methyl-tetra-decanoyl-ACP + Coenzyme A <-> acyl carrier protein + fa4coa,Anteiso-C15:0 CoA Anteisopentadecanoyl-CoA  (cytosol)
   Genes: ERR1022408.contigs.RAST.CDS.2847

4. 2-methylpropionyl-CoA[acyl-carrier-protein] transferase, EC 2.3.1.180
   acyl carrier protein + isobutyryl-CoA(4-) <-> 2-methylpropionyl-ACP,isobutyryl-ACP + Coenzyme A  (cytosol)
   Genes: ERR1022408.contigs.RAST.CDS.2847

5. 14-methyl-pentadecanoyl-ACP[acyl-carrier-protein] transferase, EC 2.3.1.180
   14-methyl-pentadecanoyl-ACP + Coenzyme A <-> acyl carrier protein + fa6coa,Iso-C16:0 CoA Isohexadecanoyl-CoA  (cytosol)
   Genes: ERR1022408.contigs.RAST.CDS.2847

6. 15-methyl-hexa-decanoyl-ACP[acyl-carrier-protein] transferase, EC 2.3.1.180
   15-methyl-hexa-decanoyl-ACP + Coenzyme A <-> acyl carrier protein + fa11coa, Iso-C17:0 CoA Isoheptadecanoyl-CoA  (cytosol)
   Genes: ERR1022408.contigs.RAST.CDS.2847

7. 13-methyl-tetra-decanoyl-ACP[acyl-carrier-protein] transferase, EC 2.3.1.180
   13-methyl-tetra-decanoyl-ACP + Coenzyme A <-> acyl carrier protein + fa3coa,Iso-C15:0 CoA Isopentadecanoyl-CoA  (cytosol)
   Genes: ERR1022408.contigs.RAST.CDS.2847

8. 12-methyl-tridecanoyl-ACP[acyl-carrier-protein] transferase, EC 2.3.1.180
   12-methyl-tridecanoyl-ACP + Coenzyme A <-> acyl carrier protein + fa1coa,Iso-C14:0 CoA Isotetradecanoyl-CoA  (cytosol)
   Genes: ERR1022408.contigs.RAST.CDS.2847

9. 3-methylbutanoyl-CoA[acyl-carrier-protein] transferase, EC 2.3.1.180
   acyl carrier protein + Isovaleryl-CoA <-> 3-methylbutanoyl-ACP,isovaleryl-ACP + Coenzyme A  (cytosol)
   Genes: ERR1022408.contigs.RAST.CDS.2847

10. hexadecanoyl-ACP[acyl-carrier-protein] transferase, EC 2.3.1.180
   Coenzyme A + Palmitoyl-ACP (n-C16:0ACP) <-> acyl carrier protein + Palmitoyl-CoA (n-C16:0CoA)  (cytosol)
   Genes: ERR1022408.contigs.RAST.CDS.2847

11. stearyl-ACP[acyl-carrier-protein] transferase, EC 2.3.1.180
   Coenzyme A + Octadecanoyl-ACP (n-C18:0ACP) <-> acyl carrier protein + Stearoyl-CoA (n-C18:0CoA)  (cytosol)
   Genes: ERR1022408.contigs.RAST.CDS.2847

12. tetradecanoyl-ACP[acyl-carrier-protein] transferase, EC 2.3.1.180
   Coenzyme A + Myristoyl-ACP (n-C14:0ACP) <-> acyl carrier protein + Tetradecanoyl-CoA (n-C14:0CoA)  (cytosol)
   Genes: ERR1022408.contigs.RAST.CDS.2847

13. myristoyl-1-acylglycerol-3-phosphate O-acyltransferase, EC 2.3.1.51
   1-tetradecanoyl-sn-glycerol 3-phosphate + Tetradecanoyl-CoA (n-C14:0CoA) -> Coenzyme A + 1,2-ditetradecanoyl-sn-glycerol 3-phosphate  (cytosol)
   Genes: ERR1022408.contigs.RAST.CDS.1689

14. CDP-diacylglycerol synthetase (n-C14:0), EC 2.7.7.41
   CTP + proton + 1,2-ditetradecanoyl-sn-glycerol 3-phosphate -> CDP-1,2-ditetradecanoylglycerol + Diphosphate  (cytosol)
   Genes: ERR1022408.contigs.RAST.CDS.2068

15. Phosphatidylglycerol synthase (n-C14:0), EC 2.7.8.5
   CDP-1,2-ditetradecanoylglycerol + Glycerol 3-phosphate -> CMP + proton + Phosphatidylglycerophosphate (ditetradecanoyl, n-C14:0)  (cytosol)
   Genes: ERR1022408.contigs.RAST.CDS.2152

16. phosphatidylglycerol phosphate phosphatase (n-C14:0), EC 3.1.3.27
   Water + Phosphatidylglycerophosphate (ditetradecanoyl, n-C14:0) -> Phosphatidylglycerol (ditetradecanoyl, n-C14:0) + hydrogenphosphate  (cytosol)
   Genes: ERR1022408.contigs.RAST.CDS.484

17. myristoyl-cardiolipin synthase, EC 2.7.8.-
   2 Phosphatidylglycerol (ditetradecanoyl, n-C14:0) <-> cardiolipin (tetratetradecanoyl, n-C14:0) + Glycerol  (cytosol)
   Genes: ERR1022408.contigs.RAST.CDS.2684 or ERR1022408.contigs.RAST.CDS.358

18. palmitoyl-cardiolipin synthase, EC 2.7.8.-
   2 Phosphatidylglycerol (dihexadecanoyl, n-C16:0) <-> cardiolipin (tetrahexadecanoyl, n-C16:0) + Glycerol  (cytosol)
   Genes: ERR1022408.contigs.RAST.CDS.358 or ERR1022408.contigs.RAST.CDS.2684

19. stearoyl-cardiolipin synthase, EC 2.7.8.-
   2 Phosphatidylglycerol (dioctadecanoyl, n-C18:0) <-> cardiolipin (tetraoctadecanoyl, n-C18:0) + Glycerol  (cytosol)
   Genes: ERR1022408.contigs.RAST.CDS.358 or ERR1022408.contigs.RAST.CDS.2684

20. anteisopentadecanoyl-cardiolipin synthase, EC 2.7.8.-
   2 Phosphatidylglycerol (12-methyl-tetradecanoyl, anteiso-C15) <-> cardiolipin (12-methyl-tetradecanoyl, anteiso-C15) + Glycerol  (cytosol)
   Genes: ERR1022408.contigs.RAST.CDS.358 or ERR1022408.contigs.RAST.CDS.2684

21. anteisoheptadecanoyl-cardiolipin synthase, EC 2.7.8.-
   2 Phosphatidylglycerol (14-methyl-hexadecanoyl, anteiso-C17) <-> cardiolipin (14-methyl-hexadecanoyl, anteiso-C17) + Glycerol  (cytosol)
   Genes: ERR1022408.contigs.RAST.CDS.2684 or ERR1022408.contigs.RAST.CDS.358

22. isotetradecanoyl-cardiolipin synthase, EC 2.7.8.-
   2 Phosphatidylglycerol (12-methyltridecanoyl, iso-C14) <-> cardiolipin (12-methyl-tridecanoyl, iso-C14) + Glycerol  (cytosol)
   Genes: ERR1022408.contigs.RAST.CDS.358 or ERR1022408.contigs.RAST.CDS.2684

23. isopentadecanoyl-cardiolipin synthase, EC 2.7.8.-
   2 Phosphatidylglycerol (13-methyltetradecanoyl, iso-C15) <-> cardiolipin (13-methyl-tetradecanoyl, iso-C15) + Glycerol  (cytosol)
   Genes: ERR1022408.contigs.RAST.CDS.358 or ERR1022408.contigs.RAST.CDS.2684

24. isohexadecanoyl-cardiolipin synthase, EC 2.7.8.-
   2 Phosphatidylglycerol (14-methylpentadecanoyl, iso-C16) <-> cardiolipin (14-methyl-pentadecanoyl, iso-C16) + Glycerol  (cytosol)
   Genes: ERR1022408.contigs.RAST.CDS.358 or ERR1022408.contigs.RAST.CDS.2684

25. isoheptadecanoyl-cardiolipin synthase, EC 2.7.8.-
   2 Phosphatidylglycerol (15-methyl-hexadecanoyl, iso-C17) <-> cardiolipin (15-methyl-hexadecanoyl, iso-C17) + Glycerol  (cytosol)
   Genes: ERR1022408.contigs.RAST.CDS.358 or ERR1022408.contigs.RAST.CDS.2684

26. Glycerol dehydrogenase, EC 1.1.1.6
   Glycerol + Nicotinamide adenine dinucleotide -> glycerone + proton + Nicotinamide adenine dinucleotide - reduced  (cytosol)
   Genes: ERR1022408.contigs.RAST.CDS.421 or ERR1022408.contigs.RAST.CDS.81

27. Glycerol Kinase, EC 2.7.1.30
   ATP + Glycerol -> ADP + Glycerol 3-phosphate + proton  (cytosol)
   Genes: ERR1022408.contigs.RAST.CDS.708

28. glycerol-3-phosphate acyltransferase (C12:0), EC 2.3.1.15
   Dodecanoyl-ACP (n-C12:0ACP) + Glycerol 3-phosphate -> 1-acyl-sn-glycerol 3-phosphate(2-) + acyl carrier protein  (cytosol)
   Genes: ERR1022408.contigs.RAST.CDS.2468 and ERR1022408.contigs.RAST.CDS.2062

29. 1-tetradecanoyl-sn-glycerol 3-phosphate O-acyltransferase (n-C12:0), EC 2.3.1.51
   1-acyl-sn-glycerol 3-phosphate(2-) + Dodecanoyl-ACP (n-C12:0ACP) -> acyl carrier protein + 1,2-didodecanoyl-sn-glycerol 3-phosphate  (cytosol)
   Genes: ERR1022408.contigs.RAST.CDS.1689

30. CDP-diacylglycerol synthetase (n-C12:0), EC 2.7.7.41
   CTP + proton + 1,2-didodecanoyl-sn-glycerol 3-phosphate -> CDP-1,2-didodecanoylglycerol + Diphosphate  (cytosol)
   Genes: ERR1022408.contigs.RAST.CDS.2068

31. Phosphatidylglycerol synthase (n-C12:0), EC 2.7.8.5
   CDP-1,2-didodecanoylglycerol + Glycerol 3-phosphate -> CMP + proton + Phosphatidylglycerophosphate (didodecanoyl, n-C12:0)  (cytosol)
   Genes: ERR1022408.contigs.RAST.CDS.2152

32. phosphatidylglycerol phosphate phosphatase (n-C14:0), EC 3.1.3.27
   Water + Phosphatidylglycerophosphate (didodecanoyl, n-C12:0) -> Phosphatidylglycerol (didodecanoyl, n-C12:0) + hydrogenphosphate  (cytosol)
   Genes: ERR1022408.contigs.RAST.CDS.484

33. Phosphatidylserine syntase (n-C12:0), EC 2.7.8.8
   CDP-1,2-didodecanoylglycerol + L-serine -> CMP + proton + phosphatidylserine (didodecanoyl, n-C12:0)  (cytosol)
   Genes: ERR1022408.contigs.RAST.CDS.232

34. Phosphatidylserine decarboxylase (n-C12:0), EC 4.1.1.65
   proton + phosphatidylserine (didodecanoyl, n-C12:0) -> Carbon dioxide + phosphatidylethanolamine (didodecanoyl, n-C12:0)  (cytosol)
   Genes: ERR1022408.contigs.RAST.CDS.231

35. Lysophospholipase L1 (2-acylglycerophosphotidate, n-C12:0), EC 3.1.1.5
   1-acyl-sn-glycerol 3-phosphate(2-) + Water -> laurate + Glycerol 3-phosphate + proton  (cytosol)
   Genes: ERR1022408.contigs.RAST.CDS.809

36. glycerol-3-phosphate acyltransferase (C14:0), EC 2.3.1.15
   Glycerol 3-phosphate + Myristoyl-ACP (n-C14:0ACP) -> 1-tetradecanoyl-sn-glycerol 3-phosphate + acyl carrier protein  (cytosol)
   Genes: ERR1022408.contigs.RAST.CDS.2062 and ERR1022408.contigs.RAST.CDS.2468

37. 1-tetradecanoyl-sn-glycerol 3-phosphate O-acyltransferase (n-C14:0), EC 2.3.1.51
   1-tetradecanoyl-sn-glycerol 3-phosphate + Myristoyl-ACP (n-C14:0ACP) -> acyl carrier protein + 1,2-ditetradecanoyl-sn-glycerol 3-phosphate  (cytosol)
   Genes: ERR1022408.contigs.RAST.CDS.1689

38. Lysophospholipase L1 (2-acylglycerophosphotidate, n-C14:0), EC 3.1.1.5
   1-tetradecanoyl-sn-glycerol 3-phosphate + Water -> Glycerol 3-phosphate + proton + tetradecanoate (n-C14:0)  (cytosol)
   Genes: ERR1022408.contigs.RAST.CDS.809

39. glycerol-3-phosphate acyltransferase (C14:1), EC 2.3.1.15
   Glycerol 3-phosphate + cis-tetradec-7-enoyl-[acyl-carrier protein] (n-C14:1) -> 1-tetradec-7-enoyl-sn-glycerol 3-phosphate + acyl carrier protein  (cytosol)
   Genes: ERR1022408.contigs.RAST.CDS.2062 and ERR1022408.contigs.RAST.CDS.2468

40. 1-tetradec-7-enoyl-sn-glycerol 3-phosphate O-acyltransferase (n-C14:1), EC 2.3.1.51
   1-tetradec-7-enoyl-sn-glycerol 3-phosphate + cis-tetradec-7-enoyl-[acyl-carrier protein] (n-C14:1) -> acyl carrier protein + 1,2-ditetradec-7-enoyl-sn-glycerol 3-phosphate  (cytosol)
   Genes: ERR1022408.contigs.RAST.CDS.1689

41. CDP-diacylglycerol synthetase (n-C14:1), EC 2.7.7.41
   CTP + proton + 1,2-ditetradec-7-enoyl-sn-glycerol 3-phosphate -> CDP-1,2-ditetradec-7-enoylglycerol + Diphosphate  (cytosol)
   Genes: ERR1022408.contigs.RAST.CDS.2068

42. Phosphatidylglycerol synthase (n-C14:1), EC 2.7.8.5
   CDP-1,2-ditetradec-7-enoylglycerol + Glycerol 3-phosphate -> CMP + proton + Phosphatidylglycerophosphate (ditetradec-7-enoyl, n-C14:1)  (cytosol)
   Genes: ERR1022408.contigs.RAST.CDS.2152

43. phosphatidylglycerol phosphate phosphatase (n-C14:1), EC 3.1.3.27
   Water + Phosphatidylglycerophosphate (ditetradec-7-enoyl, n-C14:1) -> Phosphatidylglycerol (ditetradec-7-enoyl, n-C14:1) + hydrogenphosphate  (cytosol)
   Genes: ERR1022408.contigs.RAST.CDS.484

44. Phosphatidylserine syntase (n-C14:1), EC 2.7.8.8
   CDP-1,2-ditetradec-7-enoylglycerol + L-serine -> CMP + proton + phosphatidylserine (ditetradec-7-enoyl, n-C14:1)  (cytosol)
   Genes: ERR1022408.contigs.RAST.CDS.232

45. Phosphatidylserine decarboxylase (n-C14:1), EC 4.1.1.65
   proton + phosphatidylserine (ditetradec-7-enoyl, n-C14:1) -> Carbon dioxide + phosphatidylethanolamine (ditetradec-7-enoyl, n-C14:1)  (cytosol)
   Genes: ERR1022408.contigs.RAST.CDS.231

46. Lysophospholipase L1 (2-acylglycerophosphotidate, n-C14:1), EC 3.1.1.5
   1-tetradec-7-enoyl-sn-glycerol 3-phosphate + Water -> Glycerol 3-phosphate + proton + tetradecenoate (n-C14:1)  (cytosol)
   Genes: ERR1022408.contigs.RAST.CDS.809

47. glycerol-3-phosphate acyltransferase (C16:0), EC 2.3.1.15
   Glycerol 3-phosphate + Palmitoyl-ACP (n-C16:0ACP) -> 1-hexadecanoyl-sn-glycerol 3-phosphate + acyl carrier protein  (cytosol)
   Genes: ERR1022408.contigs.RAST.CDS.2062 and ERR1022408.contigs.RAST.CDS.2468

48. palmitoyl-1-acylglycerol-3-phosphate O-acyltransferase, EC 2.3.1.51
   1-hexadecanoyl-sn-glycerol 3-phosphate + Palmitoyl-CoA (n-C16:0CoA) -> Coenzyme A + 1,2-dihexadecanoyl-sn-glycerol 3-phosphate  (cytosol)
   Genes: ERR1022408.contigs.RAST.CDS.1689

49. CDP-diacylglycerol synthetase (n-C16:0), EC 2.7.7.41
   CTP + proton + 1,2-dihexadecanoyl-sn-glycerol 3-phosphate -> CDP-1,2-dihexadecanoylglycerol + Diphosphate  (cytosol)
   Genes: ERR1022408.contigs.RAST.CDS.2068

50. Phosphatidylglycerol synthase (n-C16:0), EC 2.7.8.5
   CDP-1,2-dihexadecanoylglycerol + Glycerol 3-phosphate -> CMP + proton + Phosphatidylglycerophosphate (dihexadecanoyl, n-C16:0)  (cytosol)
   Genes: ERR1022408.contigs.RAST.CDS.2152

51. phosphatidylglycerol phosphate phosphatase (n-C16:0), EC 3.1.3.27
   Water + Phosphatidylglycerophosphate (dihexadecanoyl, n-C16:0) -> Phosphatidylglycerol (dihexadecanoyl, n-C16:0) + hydrogenphosphate  (cytosol)
   Genes: ERR1022408.contigs.RAST.CDS.484

52. Phosphatidylserine syntase (n-C16:0), EC 2.7.8.8
   CDP-1,2-dihexadecanoylglycerol + L-serine -> CMP + proton + phosphatidylserine (dihexadecanoyl, n-C16:0)  (cytosol)
   Genes: ERR1022408.contigs.RAST.CDS.232

53. Phosphatidylserine decarboxylase (n-C16:0), EC 4.1.1.65
   proton + phosphatidylserine (dihexadecanoyl, n-C16:0) -> Carbon dioxide + phosphatidylethanolamine (dihexadecanoyl, n-C16:0)  (cytosol)
   Genes: ERR1022408.contigs.RAST.CDS.231

54. 1-hexadecanoyl-sn-glycerol 3-phosphate O-acyltransferase (n-C16:0), EC 2.3.1.51
   1-hexadecanoyl-sn-glycerol 3-phosphate + Palmitoyl-ACP (n-C16:0ACP) -> acyl carrier protein + 1,2-dihexadecanoyl-sn-glycerol 3-phosphate  (cytosol)
   Genes: ERR1022408.contigs.RAST.CDS.1689

55. Lysophospholipase L1 (2-acylglycerophosphotidate, n-C16:0), EC 3.1.1.5
   1-hexadecanoyl-sn-glycerol 3-phosphate + Water -> Glycerol 3-phosphate + proton + Hexadecanoate (n-C16:0)  (cytosol)
   Genes: ERR1022408.contigs.RAST.CDS.809

56. glycerol-3-phosphate acyltransferase (C16:1), EC 2.3.1.15
   Glycerol 3-phosphate + cis-hexadec-9-enoyl-[acyl-carrier protein] (n-C16:1) -> 1-hexadec-9-enoyl-sn-glycerol 3-phosphate + acyl carrier protein  (cytosol)
   Genes: ERR1022408.contigs.RAST.CDS.2468 and ERR1022408.contigs.RAST.CDS.2062

57. 1-hexadec-7-enoyl-sn-glycerol 3-phosphate O-acyltransferase (n-C16:1), EC 2.3.1.51
   1-hexadec-9-enoyl-sn-glycerol 3-phosphate + cis-hexadec-9-enoyl-[acyl-carrier protein] (n-C16:1) -> acyl carrier protein + 1,2-dihexadec-9-enoyl-sn-glycerol 3-phosphate  (cytosol)
   Genes: ERR1022408.contigs.RAST.CDS.1689

58. CDP-diacylglycerol synthetase (n-C16:1), EC 2.7.7.41
   CTP + proton + 1,2-dihexadec-9-enoyl-sn-glycerol 3-phosphate -> CDP-1,2-dihexadec-9-enoylglycerol + Diphosphate  (cytosol)
   Genes: ERR1022408.contigs.RAST.CDS.2068

59. Phosphatidylglycerol synthase (n-C16:1), EC 2.7.8.5
   CDP-1,2-dihexadec-9-enoylglycerol + Glycerol 3-phosphate -> CMP + proton + Phosphatidylglycerophosphate (dihexadec-9-enoyl, n-C16:1)  (cytosol)
   Genes: ERR1022408.contigs.RAST.CDS.2152

60. phosphatidylglycerol phosphate phosphatase (n-C16:1), EC 3.1.3.27
   Water + Phosphatidylglycerophosphate (dihexadec-9-enoyl, n-C16:1) -> Phosphatidylglycerol (dihexadec-9-enoyl, n-C16:1) + hydrogenphosphate  (cytosol)
   Genes: ERR1022408.contigs.RAST.CDS.484

61. Phosphatidylserine syntase (n-C16:1), EC 2.7.8.8
   CDP-1,2-dihexadec-9-enoylglycerol + L-serine -> CMP + proton + phosphatidylserine (dihexadec-9-enoyl, n-C16:1)  (cytosol)
   Genes: ERR1022408.contigs.RAST.CDS.232

62. Phosphatidylserine decarboxylase (n-C16:1), EC 4.1.1.65
   proton + phosphatidylserine (dihexadec-9-enoyl, n-C16:1) -> Carbon dioxide + phosphatidylethanolamine (dihexadec-9enoyl, n-C16:1)  (cytosol)
   Genes: ERR1022408.contigs.RAST.CDS.231

63. Lysophospholipase L1 (2-acylglycerophosphotidate, n-C16:1), EC 3.1.1.5
   1-hexadec-9-enoyl-sn-glycerol 3-phosphate + Water -> Glycerol 3-phosphate + proton + Hexadecenoate (n-C16:1)  (cytosol)
   Genes: ERR1022408.contigs.RAST.CDS.809

64. glycerol-3-phosphate acyltransferase (C18:0), EC 2.3.1.15
   Glycerol 3-phosphate + Octadecanoyl-ACP (n-C18:0ACP) -> 1-octadecanoyl-sn-glycerol 3-phosphate + acyl carrier protein  (cytosol)
   Genes: ERR1022408.contigs.RAST.CDS.2062 and ERR1022408.contigs.RAST.CDS.2468

65. stearoyl-1-acylglycerol-3-phosphate O-acyltransferase, EC 2.3.1.51
   1-octadecanoyl-sn-glycerol 3-phosphate + Stearoyl-CoA (n-C18:0CoA) -> Coenzyme A + 1,2-dioctadecanoyl-sn-glycerol 3-phosphate  (cytosol)
   Genes: ERR1022408.contigs.RAST.CDS.1689

66. CDP-diacylglycerol synthetase (n-C18:0), EC 2.7.7.41
   CTP + proton + 1,2-dioctadecanoyl-sn-glycerol 3-phosphate -> CDP-1,2-dioctadecanoylglycerol + Diphosphate  (cytosol)
   Genes: ERR1022408.contigs.RAST.CDS.2068

67. Phosphatidylglycerol synthase (n-C18:0), EC 2.7.8.5
   CDP-1,2-dioctadecanoylglycerol + Glycerol 3-phosphate -> CMP + proton + Phosphatidylglycerophosphate (dioctadecanoyl, n-C18:0)  (cytosol)
   Genes: ERR1022408.contigs.RAST.CDS.2152

68. phosphatidylglycerol phosphate phosphatase (n-C18:0), EC 3.1.3.27
   Water + Phosphatidylglycerophosphate (dioctadecanoyl, n-C18:0) -> Phosphatidylglycerol (dioctadecanoyl, n-C18:0) + hydrogenphosphate  (cytosol)
   Genes: ERR1022408.contigs.RAST.CDS.484

69. Phosphatidylserine syntase (n-C18:0), EC 2.7.8.8
   CDP-1,2-dioctadecanoylglycerol + L-serine -> CMP + proton + phosphatidylserine (dioctadecanoyl, n-C18:0)  (cytosol)
   Genes: ERR1022408.contigs.RAST.CDS.232

70. Phosphatidylserine decarboxylase (n-C18:0), EC 4.1.1.65
   proton + phosphatidylserine (dioctadecanoyl, n-C18:0) -> Carbon dioxide + phosphatidylethanolamine (dioctadecanoyl, n-C18:0)  (cytosol)
   Genes: ERR1022408.contigs.RAST.CDS.231

71. 1-octadecanoyl-sn-glycerol 3-phosphate O-acyltransferase (n-C18:0), EC 2.3.1.51
   1-octadecanoyl-sn-glycerol 3-phosphate + Octadecanoyl-ACP (n-C18:0ACP) -> acyl carrier protein + 1,2-dioctadecanoyl-sn-glycerol 3-phosphate  (cytosol)
   Genes: ERR1022408.contigs.RAST.CDS.1689

72. Lysophospholipase L1 (2-acylglycerophosphotidate, n-C18:0), EC 3.1.1.5
   1-octadecanoyl-sn-glycerol 3-phosphate + Water -> Glycerol 3-phosphate + proton + octadecanoate (n-C18:0)  (cytosol)
   Genes: ERR1022408.contigs.RAST.CDS.809

73. glycerol-3-phosphate acyltransferase (C18:1), EC 2.3.1.15
   Glycerol 3-phosphate + cis-octadec-11-enoyl-[acyl-carrier protein] (n-C18:1) -> 1-octadec-11-enoyl-sn-glycerol 3-phosphate + acyl carrier protein  (cytosol)
   Genes: ERR1022408.contigs.RAST.CDS.2062 and ERR1022408.contigs.RAST.CDS.2468

74. 1-octadec-7-enoyl-sn-glycerol 3-phosphate O-acyltransferase (n-C18:1), EC 2.3.1.51
   1-octadec-11-enoyl-sn-glycerol 3-phosphate + cis-octadec-11-enoyl-[acyl-carrier protein] (n-C18:1) -> acyl carrier protein + 1,2-dioctadec-11-enoyl-sn-glycerol 3-phosphate  (cytosol)
   Genes: ERR1022408.contigs.RAST.CDS.1689

75. CDP-diacylglycerol synthetase (n-C18:1), EC 2.7.7.41
   CTP + proton + 1,2-dioctadec-11-enoyl-sn-glycerol 3-phosphate -> CDP-1,2-dioctadec-11-enoylglycerol + Diphosphate  (cytosol)
   Genes: ERR1022408.contigs.RAST.CDS.2068

76. Phosphatidylglycerol synthase (n-C18:1), EC 2.7.8.5
   CDP-1,2-dioctadec-11-enoylglycerol + Glycerol 3-phosphate -> CMP + proton + Phosphatidylglycerophosphate (dioctadec-11-enoyl, n-C18:1)  (cytosol)
   Genes: ERR1022408.contigs.RAST.CDS.2152

77. phosphatidylglycerol phosphate phosphatase (n-C18:1), EC 3.1.3.27
   Water + Phosphatidylglycerophosphate (dioctadec-11-enoyl, n-C18:1) -> Phosphatidylglycerol (dioctadec-11-enoyl, n-C18:1) + hydrogenphosphate  (cytosol)
   Genes: ERR1022408.contigs.RAST.CDS.484

78. Phosphatidylserine syntase (n-C18:1), EC 2.7.8.8
   CDP-1,2-dioctadec-11-enoylglycerol + L-serine -> CMP + proton + phosphatidylserine (dioctadec-11-enoyl, n-C18:1)  (cytosol)
   Genes: ERR1022408.contigs.RAST.CDS.232

79. Phosphatidylserine decarboxylase (n-C18:1), EC 4.1.1.65
   proton + phosphatidylserine (dioctadec-11-enoyl, n-C18:1) -> Carbon dioxide + phosphatidylethanolamine (dioctadec-11-enoyl, n-C18:1)  (cytosol)
   Genes: ERR1022408.contigs.RAST.CDS.231

80. Lysophospholipase L1 (2-acylglycerophosphotidate, n-C18:1), EC 3.1.1.5
   1-octadec-11-enoyl-sn-glycerol 3-phosphate + Water -> Glycerol 3-phosphate + proton + octadecenoate (n-C18:1)  (cytosol)
   Genes: ERR1022408.contigs.RAST.CDS.809

81. anteisopentadecanoyl-glycerol-3-phosphate O-acyltransferase, EC 2.3.1.15
   fa4coa,Anteiso-C15:0 CoA Anteisopentadecanoyl-CoA + Glycerol 3-phosphate + proton -> 1-anteisopentadecanoyl-sn-glycerol 3-phosphate (12-methyl-tetradecanoyl, anteiso-C15) + Coenzyme A  (cytosol)
   Genes: ERR1022408.contigs.RAST.CDS.2468 and ERR1022408.contigs.RAST.CDS.2062

82. anteisopentadecanoyl-1-acylglycerol-3-phosphate O-acyltransferase, EC 2.3.1.51
   1-anteisopentadecanoyl-sn-glycerol 3-phosphate (12-methyl-tetradecanoyl, anteiso-C15) + fa4coa,Anteiso-C15:0 CoA Anteisopentadecanoyl-CoA -> Coenzyme A + proton + 1,2-dianteisopentadecanoyl-sn-glycerol 3-phosphate (12-methyl-tetradecanoyl, anteiso-C15)  (cytosol)
   Genes: ERR1022408.contigs.RAST.CDS.1689

83. anteisopentadecanoyl-phosphatidate cytidylyltransferase, EC 2.7.7.41
   CTP + proton + 1,2-dianteisopentadecanoyl-sn-glycerol 3-phosphate (12-methyl-tetradecanoyl, anteiso-C15) -> CDP-1,2-dianteisopentadecanoylglycerol (12-methyl-tetradecanoyl, anteiso-C15) + Diphosphate  (cytosol)
   Genes: ERR1022408.contigs.RAST.CDS.2068

84. anteisopentadecanoyl-CDPdiacylglycerolsn-glycerol-3-phosphate 3-phosphatidyltransferase, EC 2.7.8.5
   CDP-1,2-dianteisopentadecanoylglycerol (12-methyl-tetradecanoyl, anteiso-C15) + Glycerol 3-phosphate -> CMP + proton + Phosphatidylglycerophosphate (12-methyl-tetradecanoyl, anteiso-C15)  (cytosol)
   Genes: ERR1022408.contigs.RAST.CDS.2152

85. anteisopentadecanoyl-Phosphatidylglycerophosphate phosphohydrolase, EC 3.1.3.27
   Water + Phosphatidylglycerophosphate (12-methyl-tetradecanoyl, anteiso-C15) -> Phosphatidylglycerol (12-methyl-tetradecanoyl, anteiso-C15) + hydrogenphosphate  (cytosol)
   Genes: ERR1022408.contigs.RAST.CDS.484

86. anteisopentadecanoyl-CDPdiacylglycerol-serine O-phosphatidyltransferase, EC 2.7.8.8
   CDP-1,2-dianteisopentadecanoylglycerol (12-methyl-tetradecanoyl, anteiso-C15) + L-serine -> CMP + proton + Phosphatidylserine (12-methyl-tetradecanoyl, anteiso-C15)  (cytosol)
   Genes: ERR1022408.contigs.RAST.CDS.232

87. anteisopentadecanoyl-phosphatidylserine decarboxylase, EC 4.1.1.65
   proton + Phosphatidylserine (12-methyl-tetradecanoyl, anteiso-C15) -> Carbon dioxide + Phosphatidylethanolamine (12-methyl-tetradecanoyl, anteiso-C15)  (cytosol)
   Genes: ERR1022408.contigs.RAST.CDS.231

88. anteisoheptadecanoyl-glycerol-3-phosphate O-acyltransferase, EC 2.3.1.15
   fa12coa,Anteiso-C17:0 CoA Anteisoheptadecanoyl-CoA + Glycerol 3-phosphate -> 1-anteisoheptadecanoyl-sn-glycerol 3-phosphate (14-methyl-hexadecanoyl, anteiso-C17) + Coenzyme A  (cytosol)
   Genes: ERR1022408.contigs.RAST.CDS.2468 and ERR1022408.contigs.RAST.CDS.2062

89. anteisoheptadecanoyl-1-acylglycerol-3-phosphate O-acyltransferase, EC 2.3.1.51
   1-anteisoheptadecanoyl-sn-glycerol 3-phosphate (14-methyl-hexadecanoyl, anteiso-C17) + fa12coa,Anteiso-C17:0 CoA Anteisoheptadecanoyl-CoA -> Coenzyme A + 1,2-dianteisoheptadecanoyl-sn-glycerol 3-phosphate (14-methyl-hexadecanoyl, anteiso-C17)  (cytosol)
   Genes: ERR1022408.contigs.RAST.CDS.1689

90. anteisoheptadecanoyl-phosphatidate cytidylyltransferase, EC 2.7.7.41
   CTP + proton + 1,2-dianteisoheptadecanoyl-sn-glycerol 3-phosphate (14-methyl-hexadecanoyl, anteiso-C17) -> CDP-1,2-dianteisoheptadecanoylglycerol (14-methyl-hexadecanoyl, anteiso-C17) + Diphosphate  (cytosol)
   Genes: ERR1022408.contigs.RAST.CDS.2068

91. anteisoheptadecanoyl-CDPdiacylglycerolsn-glycerol-3-phosphate 3-phosphatidyltransferase, EC 2.7.8.5
   CDP-1,2-dianteisoheptadecanoylglycerol (14-methyl-hexadecanoyl, anteiso-C17) + Glycerol 3-phosphate -> CMP + proton + Phosphatidylglycerophosphate (14-methyl-hexadecanoyl, anteiso-C17)  (cytosol)
   Genes: ERR1022408.contigs.RAST.CDS.2152

Subsystem: Glycerophospholipid metabolism